model (lasillje/MSC-Thermo): Arginine and proline metabolism
Organism: an organism or community that the file does not name
40 reactions.
The model file names no subsystems; reactions are grouped by the subsystem or pathway that their identifiers have in BiGG, VMH, KEGG or MetaCyc, so a group may be only a fragment of its pathway.

reaction | equation | compartment | EC | gene rule | PMID
ADMDCr | S-Adenosyl-L-methionine + H2O => S-Adenosylmethioninamine + co2tot | cytosol | - | - | -
SPMS: Spermidine synthase | S-Adenosylmethioninamine + Putrescine => 5-Methylthioadenosine + Spermidine + 1.13293 H+ | cytosol | 2.5.1.16 | - | -
MTAN: Methylthioadenosine nucleosidase | 5-Methylthioadenosine + H2O => 5-Methylthio-D-ribose + Adenine | cytosol | 3.2.2.16, 3.2.2.9 | - | -
MTRK: 5-methylthioribose kinase | 5-Methylthio-D-ribose + ATP C10H12N5O13P3 => 5-Methylthio-5-deoxy-D-ribose 1-phosphate + ADP C10H12N5O10P2 + H+ | cytosol | 2.7.1.100 | - | -
MTRI: 5-methylthioribose-1-phosphate isomerase | 5-Methylthio-5-deoxy-D-ribose 1-phosphate => 5-Methylthio-5-deoxy-D-ribulose 1-phosphate | cytosol | 5.3.1.23 | - | -
MDRPD: 5-Methylthio-5-deoxy-D-ribulose 1-phosphate dehydratase | 5-Methylthio-5-deoxy-D-ribulose 1-phosphate => 2,3-diketo-5-methylthio-1-phosphopentane + H2O | cytosol | 4.2.1.109 | - | -
DKMPPD: 2,3-diketo-5-methylthio-1-phosphopentane degradation reaction | 2,3-diketo-5-methylthio-1-phosphopentane + H2O + O2 => 2-keto-4-methylthiobutyrate + Formate + Phosphate + 2 H+ | cytosol | - | - | -
UNK3: 2-keto-4-methylthiobutyrate transamination | 2-keto-4-methylthiobutyrate + glu-L => 2-Oxoglutarate + met-L | cytosol | 2.6.1.5, 2.6.1.57 | - | -
ABTA: 4-aminobutyrate transaminase | 4-Aminobutanoate + 2-Oxoglutarate <=> glu-L + Succinic semialdehyde | cytosol | 2.6.1.19 | - | -
ACGS: N-acetylglutamate synthase | Acetyl-CoA + glu-L => N-Acetyl-L-glutamate + CoA + H+ | cytosol | 2.3.1.1 | - | -
ACGK: Acetylglutamate kinase | N-Acetyl-L-glutamate + ATP C10H12N5O13P3 => N-Acetyl-L-glutamyl 5-phosphate + ADP C10H12N5O10P2 | cytosol | 2.7.2.8 | - | -
AGPR: N-acetyl-g-glutamyl-phosphate reductase | N-Acetyl-L-glutamate 5-semialdehyde + NADP+ + Phosphate <=> N-Acetyl-L-glutamyl 5-phosphate + NADPH + H+ | cytosol | 1.2.1.38 | - | -
ACOTA: Acetylornithine transaminase | N-Acetyl-L-glutamate 5-semialdehyde + glu-L => N2-Acetyl-L-ornithine + 2-Oxoglutarate | cytosol | 2.6.1.11 | - | -
ACODA: Acetylornithine deacetylase | N2-Acetyl-L-ornithine + H2O <=> Acetate + Ornithine | cytosol | 3.5.1.14, 3.5.1.16 | - | -
NACODA: N-acetylornithine deacetylase | N-Acetyl-L-glutamate 5-semialdehyde + H2O <=> Acetate + L-Glutamate 5-semialdehyde + 0.11943 H+ | cytosol | - | - | -
G5SADs: L-glutamate 5-semialdehyde dehydratase (spontaneous) | L-Glutamate 5-semialdehyde <=> 1-Pyrroline-5-carboxylate + H2O + 0.88057 H+ | cytosol | - | - | -
P5CD: 1-pyrroline-5-carboxylate dehydrogenase | 1-Pyrroline-5-carboxylate + 2 H2O + NAD+ <=> glu-L + NADH + H+ | cytosol | 1.2.1.88, 1.5.1.12 | - | -
CBPS: Carbamoyl-phosphate synthase (glutamine-hydrolysing) | 2 ATP C10H12N5O13P3 + gln-L + H2O + co2tot <=> 2 ADP C10H12N5O10P2 + Carbamoyl phosphate + glu-L + Phosphate + 3 H+ | cytosol | 6.3.5.5 | - | -
CBMK | ATP C10H12N5O13P3 + co2tot + Ammonia <=> ADP C10H12N5O10P2 + Carbamoyl phosphate + H2O + 1.89206 H+ | cytosol | - | - | -
OCBT: Ornithine carbamoyltransferase | Carbamoyl phosphate + Ornithine <=> citr-L + Phosphate | cytosol | 2.1.3.3 | - | -
ARGSS: Argininosuccinate synthase | asp-L + ATP C10H12N5O13P3 + citr-L <=> AMP C10H12N5O7P + N(omega)-(L-Arginino)succinate + Diphosphate + 2.09133 H+ | cytosol | 6.3.4.5 | - | -
ARGSL: Argininosuccinate lyase | N(omega)-(L-Arginino)succinate + 0.20187 H+ <=> arg-L + Fumarate | cytosol | 4.3.2.1 | - | -
AST: Arginine succinyltransferase | arg-L + Succinyl-CoA <=> CoA + N2-Succinyl-L-arginine + H+ | cytosol | 2.3.1.109 | - | -
SADH: Succinylarginine dihydrolase | 3 H2O + N2-Succinyl-L-arginine + 0.784114 H+ <=> co2tot + 2 Ammonia + N2-Succinyl-L-ornithine | cytosol | 3.5.3.23 | - | -
ORNDC: Ornithine Decarboxylase | Ornithine + H2O <=> co2tot + Putrescine | cytosol | 4.1.1.17 | - | -
PTRCTA: Putrescine Transaminase | 2-Oxoglutarate + Putrescine <=> 4-Aminobutanal + glu-L | cytosol | 2.6.1.29, 2.6.1.82 | - | -
ABUTD: Aminobutyraldehyde dehydrogenase | 4-Aminobutanal + H2O + NAD+ <=> 4-Aminobutanoate + NADH + 2 H+ | cytosol | 1.2.1.-, 1.2.1.19, 1.2.1.3 | - | -
GLU5K: Glutamate 5-kinase | ATP C10H12N5O13P3 + glu-L <=> ADP C10H12N5O10P2 + L-Glutamate 5-phosphate + 0.17533 H+ | cytosol | 2.7.2.11 | - | -
G5SD: Glutamate-5-semialdehyde dehydrogenase | L-Glutamate 5-phosphate + NADPH + 1.0559 H+ <=> L-Glutamate 5-semialdehyde + NADP+ + Phosphate | cytosol | 1.2.1.41 | - | -
ORNTA: Ornithine transaminase | 2-Oxoglutarate + Ornithine <=> L-Glutamate 5-semialdehyde + glu-L + 0.11943 H+ | cytosol | 2.6.1.13 | - | -
SGDS: Succinylglutamate desuccinylase | H2O + N2-Succinyl-L-glutamate <=> glu-L + Succinate | cytosol | 3.5.1.96 | - | -
SOTA: Succinylornithine transaminase | 2-Oxoglutarate + N2-Succinyl-L-ornithine <=> glu-L + N2-Succinyl-L-glutamate 5-semialdehyde | cytosol | 2.6.1.81 | - | -
SGSAD: Succinylglutamic semialdehyde dehydrogenase | H2O + NAD+ + N2-Succinyl-L-glutamate 5-semialdehyde <=> NADH + N2-Succinyl-L-glutamate + 2 H+ | cytosol | 1.2.1.71 | - | -
SSALx: Succinate-semialdehyde dehydrogenase (NAD) | H2O + NAD+ + Succinic semialdehyde <=> NADH + Succinate + 2 H+ | cytosol | 1.2.1.16, 1.2.1.24 | - | -
SSALy: Succinate-semialdehyde dehydrogenase (NADP) | H2O + NADP+ + Succinic semialdehyde <=> NADPH + Succinate + 2 H+ | cytosol | 1.2.1.16, 1.2.1.79 | - | -
P5CR: Pyrroline-5-carboxylate reductase | 1-Pyrroline-5-carboxylate + NADPH + 2 H+ <=> NADP+ + pro-L | cytosol | 1.5.1.2 | - | -
PROD2: Proline dehydrogenase | FAD + pro-L <=> 1-Pyrroline-5-carboxylate + FADH2 | cytosol | 1.5.-.-, 1.5.99.8 | - | -
DKMPPD2: 2 3 diketo 5 methylthio 1 phosphopentane degradation reaction | 2,3-diketo-5-methylthio-1-phosphopentane + 3 H2O => 2-keto-4-methylthiobutyrate + Formate + Phosphate + 6 H+ | cytosol | - | - | -
GSPMDS: Glutathionylspermidine synthetase | ATP C10H12N5O13P3 + Reduced glutathione + Spermidine => ADP C10H12N5O10P2 + Glutathionylspermidine + Phosphate + 0.751867 H+ | cytosol | 6.3.1.8, 6.3.1.9 | - | -
GSPMDA: Glutathionylspermidine amidase | Glutathionylspermidine + H2O => Reduced glutathione + Spermidine + 0.248133 H+ | cytosol | 3.5.1.-, 3.5.1.78 | - | -